One subsystem of Path2Models BMID000000142641, a genome-scale metabolic model of Bifidobacterium longum subsp. infantis (strain ATCC 15697 / DSM 20088 / JCM 1222 / NCTC 11817 / S12): 20 reactions and 8 genes.
The model assigns no subsystems; reactions are grouped by the KEGG pathway of their KEGG reaction, so a group may be only a fragment of its pathway. Arrows are two-way because the pipeline did not curate directions.

- H(+) + NADH(2-) + folate <-> dihydrofolate(2-) + NAD(+) in the intracellular. dihydrofolate:NAD+ oxidoreductase (EC 1.5.1.3), encoded by BLIJ_2218. KEGG R02235.
- H(+) + NADH(2-) + dihydrofolate(2-) <-> (6S)-5,6,7,8-tetrahydrofolate + NAD(+) in the intracellular. 5,6,7,8-tetrahydrofolate:NAD+ oxidoreductase (EC 1.5.1.3), encoded by BLIJ_2218. KEGG R00936.
- 2 H(+) + 2 NADH(2-) + folate <-> (6S)-5,6,7,8-tetrahydrofolate + 2 NAD(+) in the intracellular. 5,6,7,8-tetrahydrofolate:NAD+ oxidoreductase (EC 1.5.1.3), encoded by BLIJ_2218. KEGG R00937.
- H(+) + dihydrofolate(2-) + NADPH <-> NADP(+) + (6S)-5,6,7,8-tetrahydrofolate in the intracellular. 5,6,7,8-tetrahydrofolate:NADP+ oxidoreductase (EC 1.5.1.3), encoded by BLIJ_2218. KEGG R00939.
- H(+) + NADPH + folate <-> dihydrofolate(2-) + NADP(+) in the intracellular. dihydrofolate:NADP+ oxidoreductase (EC 1.5.1.3), encoded by BLIJ_2218. KEGG R02236.
- H(+) + dihydrofolate(2-) + ADP + phosphate <-> ATP + L-glutamate + 7,8-dihydropteroate in the intracellular. 7,8-dihydropteroate:L-glutamate ligase (ADP-forming) (EC 6.3.2.12, 6.3.2.17), encoded by BLIJ_0906. KEGG R02237.
- 2-Amino-4-hydroxy-6-hydroxymethyl-7,8-dihydropteridine diphosphate + 4-aminobenzoate <-> diphosphate(3-) + 7,8-dihydropteroate in the intracellular. 2-amino-4-hydroxy-6-hydroxymethyl-7,8-dihydropteridine-diphosphate:4-aminobenzoate 2-amino-4-hydroxydihydropteridine-6-methenyltransferase (EC 2.5.1.15), encoded by BLIJ_0555. KEGG R03067.
- H2O + 7,8-dihydropteroate <-> 4-aminobenzoate + 2-amino-6-(hydroxymethyl)-7,8-dihydropteridin-4-ol in the intracellular. 2-amino-4-hydroxy-6-hydroxymethyl-7,8-dihydropteridine:4-aminobenzoate 2-amino-4-hydroxydihydropteridine-6-methenyltransferase (EC 2.5.1.15), encoded by BLIJ_0555. KEGG R03066.
- H(+) + 2-Amino-4-hydroxy-6-hydroxymethyl-7,8-dihydropteridine diphosphate + AMP <-> ATP + 2-amino-6-(hydroxymethyl)-7,8-dihydropteridin-4-ol in the intracellular. ATP:2-amino-4-hydroxy-6-hydroxymethyl-7,8-dihydropteridine 6'-pyrophosphotransferase (EC 2.7.6.3), encoded by BLIJ_0556. KEGG R03503.
- 7,8-dihydroneopterin <-> glycolaldehyde + 2-amino-6-(hydroxymethyl)-7,8-dihydropteridin-4-ol in the intracellular. 2-amino-4-hydroxy-6-(D-erythro-1,2,3-trihydroxypropyl)-7,8-dihydropteridine glycolaldehyde-lyase (EC 4.1.2.25), encoded by BLIJ_0556. KEGG R03504.
- chorismate(2-) + L-glutamine zwitterion <-> 4-amino-4-deoxychorismate(1-) + L-glutamate in the intracellular. chorismate:L-glutamine aminotransferase (EC 2.6.1.85), encoded by BLIJ_0392. KEGG R01716.
- Tetrahydrofolyl-[Glu](n) + ATP + L-glutamate <-> Tetrahydrofolyl-[Glu](n) + ADP + phosphate in the intracellular. Tetrahydrofolyl-[Glu](n):L-glutamate gamma-ligase (ADP-forming) (EC 6.3.2.17), encoded by BLIJ_0906. KEGG R04241.
- ATP + (6S)-5,6,7,8-tetrahydrofolate + L-glutamate <-> a tetrahydrofolate-glutamate + ADP + phosphate in the intracellular. Tetrahydrofolate:L-glutamate gamma-ligase (ADP-forming) (EC 6.3.2.17), encoded by BLIJ_0906. KEGG R00942.
- 2 H(+) + 2 NADPH + folate <-> 2 NADP(+) + (6S)-5,6,7,8-tetrahydrofolate in the intracellular. 5,6,7,8-tetrahydrofolate:NADP+ oxidoreductase (EC 1.5.1.3), encoded by BLIJ_2218. KEGG R00940.
- H(+) + H2O + 7,8-dihydroneopterin 3'-triphosphate(4-) <-> 2,5-Diamino-6-(5'-triphosphoryl-3',4'-trihydroxy-2'-oxopentyl)- amino-4-oxopyrimidine in the intracellular. 2-Amino-4-hydroxy-6-(erythro-1,2,3-trihydroxypropyl) dihydropteridine triphosphate hydrolase (EC 3.5.4.16), encoded by BLIJ_0554. KEGG R04639.
- H(+) + triaminopyrimidine triphosphate <-> 2,5-Diamino-6-(5'-triphosphoryl-3',4'-trihydroxy-2'-oxopentyl)- amino-4-oxopyrimidine in the intracellular. 2,5-Diaminopyrimidine nucleoside triphosphate mutase (EC 3.5.4.16), encoded by BLIJ_0554. KEGG R05048.
- H(+) + H2O + GTP <-> Formamidopyrimidine nucleoside triphosphate in the intracellular. GTP 8,9-hydrolase (EC 3.5.4.16), encoded by BLIJ_0554. KEGG R00428.
- H2O + Formamidopyrimidine nucleoside triphosphate <-> 2 H(+) + formate + triaminopyrimidine triphosphate in the intracellular. formamidopyrimidine nucleoside triphosphate amidohydrolase (EC 3.5.4.16), encoded by BLIJ_0554. KEGG R05046.
- 3 H2O + 7,8-dihydroneopterin 3'-triphosphate(4-) <-> 2 H(+) + 3 phosphate + 7,8-dihydroneopterin in the intracellular. 2-Amino-4-hydroxy-6-(erythro-1,2,3-trihydroxypropyl) dihydropteridine triphosphate phosphohydrolase (alkaline optimum) (EC 3.1.3.1), encoded by BLIJ_0144. KEGG R04620.
- H(+) + H2O + 7-cyano-7-deazaguanine + ADP + phosphate <-> NH4(+) + ATP + 7-carboxy-7-deazaguanine in the intracellular. 7-carboxy-7-carbaguanine:ammonia ligase (ADP-forming) (EC 6.3.4.20), encoded by BLIJ_1925. KEGG R09978.

Subsystem: Folate biosynthesis